One subsystem of Path2Models BMID000000142416, a genome-scale metabolic model of Listeria monocytogenes FSL R2-561: 3 reactions and 1 gene.
The model assigns no subsystems; reactions are grouped by the KEGG pathway of their KEGG reaction, so a group may be only a fragment of its pathway. Arrows are two-way because the pipeline did not curate directions.

- 3-methyl-2-oxobutanoate + L-glutamate <-> L-valine zwitterion + 2-oxoglutarate in the intracellular. L-Valine:2-oxoglutarate aminotransferase (EC 2.6.1.42, 2.6.1.6), encoded by LMKG_01946.
- 2-oxoglutarate + L-isoleucine zwitterion <-> (S)-3-methyl-2-oxovalerate + L-glutamate in the intracellular. L-Isoleucine:2-oxoglutarate aminotransferase (EC 2.6.1.42, 2.6.1.67), encoded by LMKG_01946.
- 4-methyl-2-oxopentanoate + L-glutamate <-> L-leucine zwitterion + 2-oxoglutarate in the intracellular. L-Leucine:2-oxoglutarate aminotransferase (EC 2.6.1.42, 2.6.1.6, 2.6.1.67), encoded by LMKG_01946.

Subsystem: Glucosinolate biosynthesis